# Biosynthesis of various other secondary metabolites - Staphylococcus aureus subsp. aureus JH1 (MRSA/VSSA)
KEGG pathway sah00997
Organism: Staphylococcus aureus subsp. aureus JH1 (MRSA/VSSA) (Prokaryotes > Bacteria > Bacilli > Staphylococcus)
Derived from the reference map by orthology, which does not show that the pathway is active here.
Class: Metabolism > Biosynthesis of other secondary metabolites

[Reactions]
* L-Ornithine <=> D-Ornithine (R00672, EC 5.1.1.12). Catalysed by ornithine racemase: SaurJH1_2248.
* D-Ornithine => N5-Citryl-D-ornithine. D-Ornithine + Citrate + ATP <=> N5-Citryl-D-ornithine + AMP + Diphosphate (R12353, EC 6.3.2.58). Catalysed by D-ornithine---citrate ligase: SaurJH1_2251.
* N5-Citryl-D-ornithine => Staphyloferrin A. N5-Citryl-D-ornithine + Citrate + ATP <=> Staphyloferrin A + AMP + Diphosphate (R12354, EC 6.3.2.57). Catalysed by staphyloferrin A synthase: SaurJH1_2249.
* L-Serine => O-Phospho-L-serine. ATP + L-Serine <=> ADP + O-Phospho-L-serine (R12344, EC 2.7.1.225). Catalysed by L-serine kinase (ATP) / ParB family transcriptional regulator, heme-responsive regulator: SaurJH1_0115.
* O-Phospho-L-serine => N-[(2S)-2-Amino-2-carboxyethyl]-L-glutamate. O-Phospho-L-serine + L-Glutamate <=> N-[(2S)-2-Amino-2-carboxyethyl]-L-glutamate + Orthophosphate (R11705, EC 2.5.1.140). Catalysed by N-(2-amino-2-carboxyethyl)-L-glutamate synthase: SaurJH1_0107.
* N-[(2S)-2-Amino-2-carboxyethyl]-L-glutamate => L-2,3-Diaminopropanoate. N-[(2S)-2-Amino-2-carboxyethyl]-L-glutamate + NAD+ + H2O <=> 2-Oxoglutarate + L-2,3-Diaminopropanoate + NADH + H+ (R11655, EC 1.5.1.51). Catalysed by N-[(2S)-2-amino-2-carboxyethyl]-L-glutamate dehydrogenase: SaurJH1_0108.
* L-2,3-Diaminopropanoate => 2-[(L-Alanin-3-ylcarbamoyl)methyl]-2-hydroxybutanedioate. ATP + L-2,3-Diaminopropanoate + Citrate <=> AMP + Diphosphate + 2-[(L-Alanin-3-ylcarbamoyl)methyl]-2-hydroxybutanedioate (R12308, EC 6.3.2.54). Catalysed by L-2,3-diaminopropanoate---citrate ligase: SaurJH1_0111.
* 2-[(L-Alanin-3-ylcarbamoyl)methyl]-2-hydroxybutanedioate => 2-[(2-Aminoethylcarbamoyl)methyl]-2-hydroxybutanedioate. 2-[(L-Alanin-3-ylcarbamoyl)methyl]-2-hydroxybutanedioate <=> 2-[(2-Aminoethylcarbamoyl)methyl]-2-hydroxybutanedioate + CO2 (R12309, EC 4.1.1.117). Catalysed by 2-[(L-alanin-3-ylcarbamoyl)methyl]-2-hydroxybutanedioate decarboxylase: SaurJH1_0114.
* 2-[(2-Aminoethylcarbamoyl)methyl]-2-hydroxybutanedioate => 2-[(L-Alanin-3-ylcarbamoyl)methyl]-3-(2-aminoethylcarbamoyl)-2-hydroxypropanoate. ATP + 2-[(2-Aminoethylcarbamoyl)methyl]-2-hydroxybutanedioate + L-2,3-Diaminopropanoate <=> AMP + Diphosphate + 2-[(L-Alanin-3-ylcarbamoyl)methyl]-3-(2-aminoethylcarbamoyl)-2-hydroxypropanoate (R12311, EC 6.3.2.55). Catalysed by 2-[(L-alanin-3-ylcarbamoyl)methyl]-3-(2-aminoethylcarbamoyl)-2-hydroxypropanoate/diaminobutyryl-citryl-ethanolamine synthase: SaurJH1_0112.
* 2-[(L-Alanin-3-ylcarbamoyl)methyl]-3-(2-aminoethylcarbamoyl)-2-hydroxypropanoate => Staphyloferrin B. ATP + 2-[(L-Alanin-3-ylcarbamoyl)methyl]-3-(2-aminoethylcarbamoyl)-2-hydroxypropanoate + 2-Oxoglutarate <=> AMP + Diphosphate + Staphyloferrin B (R12312, EC 6.3.2.56). Catalysed by staphyloferrin B/achromobactin synthase: SaurJH1_0109.
